2016_01_26_model (marichards/methanococcus): Tryptophan Synthesis
Organism: an organism or community that the file does not name
8 reactions and 7 genes.

1. Chorismate pyruvate-lyase (amino-accepting), EC 4.1.3.27
   NH3 + Chorismate => H+ + H2O + Pyruvate + Anthranilate  (cytosol)
   Genes: mmp1006 and mmp1005

2. N-(5-Phospho-D-ribosyl)anthranilate:pyrophosphate, EC 2.4.2.18
   PRPP + Anthranilate => PPi + N-5-phosphoribosyl-anthranilate  (cytosol)
   Genes: mmp1007

3. N-(5-Phospho-beta-D-ribosyl)anthranilate ketol-isomerase, EC 5.3.1.24
   N-5-phosphoribosyl-anthranilate <=> 1-(2-carboxyphenylamino)-1-deoxyribulose 5-phosphate  (cytosol)
   Genes: mmp1004

4. 1-(2-Carboxyphenylamino)-1-deoxy-D-ribulose-5-phosphate, EC 4.1.1.48
   H+ + 1-(2-carboxyphenylamino)-1-deoxyribulose 5-phosphate => CO2 + H2O + Indoleglycerol phosphate  (cytosol)
   Genes: mmp1008

5. (1S,2R)-1-C-(indol-3-yl)glycerol 3-phosphate, EC 4.1.2.8, 4.2.1.20
   Indoleglycerol phosphate <=> Glyceraldehyde3-phosphate + indol  (cytosol)
   Genes: mmp1002 and mmp1003

6. L-Serine hydro-lyase (adding indoleglycerol-phosphate), EC 4.2.1.20
   L-Serine + indol => H2O + L-Tryptophan  (cytosol)
   Genes: mmp1002 and mmp1003

7. L-Serine hydro-lyase (adding indoleglycerol-phosphate), EC 4.2.1.20
   L-Serine + Indoleglycerol phosphate => H2O + Glyceraldehyde3-phosphate + L-Tryptophan  (cytosol)
   Genes: mmp1002 and mmp1003

8. Chorismate pyruvate-lyase (amino-accepting), EC 4.1.3.27
   L-Glutamine + Chorismate => H+ + L-Glutamate + Pyruvate + Anthranilate  (cytosol)
   Genes: mmp1006 and mmp1005